# Cardiolipin Biosynthesis CL(22:5(7Z,10Z,13Z,16Z,19Z)/14:0/16:0/20:3(11Z,14Z,17Z)) (SMP0673552)

Organism: Rattus norvegicus
Category: Metabolite Pathway / Metabolic
Propagated by homology from SMP0229762

## Summary
Cardiolipin (CL) is an important component of the inner mitochondrial membrane where it constitutes about 20% of the total lipid composition. It is essential for the optimal function of numerous enzymes that are involved in mitochondrial energy metabolism (Wikipedia). Cardiolipin biosynthesis occurs mainly in the mitochondria, but there also exists an alternative synthesis route for CDP-diacylglycerol that takes place in the endoplasmic reticulum. This second route may supplement this pathway. All membrane-localized enzymes are coloured dark green in the image. First, dihydroxyacetone phosphate (or glycerone phosphate) from glycolysis is used by the cytosolic enzyme glycerol-3-phosphate dehydrogenase [NAD(+)] to synthesize sn-glycerol 3-phosphate. Second, the mitochondrial outer membrane enzyme glycerol-3-phosphate acyltransferase esterifies an acyl-group to the sn-1 position of sn-glycerol 3-phosphate to form 1-acyl-sn-glycerol 3-phosphate (lysophosphatidic acid or LPA). Third, the enzyme 1-acyl-sn-glycerol-3-phosphate acyltransferase converts LPA into phosphatidic acid (PA or 1,2-diacyl-sn-glycerol 3-phosphate) by esterifying an acyl-group to the sn-2 position of the glycerol backbone. PA is then transferred to the inner mitochondrial membrane to continue cardiolipin synthesis. Fourth, magnesium-dependent phosphatidate cytidylyltransferase catalyzes the conversion of PA into CDP-diacylglycerol. Fifth, CDP-diacylglycerol--glycerol-3-phosphate 3-phosphatidyltransferase synthesizes phosphatidylglycerophosphate (PGP). Sixth, phosphatidylglycerophosphatase and protein-tyrosine phosphatase dephosphorylates PGP to form phosphatidylglycerol (PG). Last, cardiolipin synthase catalyzes the synthesis of cardiolipin by transferring a phosphatidyl group from a second CDP-diacylglycerol to PG. It requires a divalent metal cation cofactor.

## References
PMID 15057822, PMID 22673903, PMID 15489334, PMID 15632090